superpathway of pyrimidine deoxyribonucleotides de novo biosynthesis (E. coli) in an organism or community that the file does not name
Subsystem of output_orthofinder_from_CFT073 (PaulineGHG/aucomana), a genome-scale metabolic model of an organism or community that the file does not name. It holds 10 reactions and 9 genes.

reaction | equation | compartment | EC | gene rule | PMID
CDPREDUCT-RXN: Ribonucleoside-diphosphate reductase 1 | CDP + a reduced thioredoxin → dCDP + an oxidized thioredoxin + H2O | cytosol | - | (EC042_2874) or (EC042_2474) or (EC042_2873) or (EC042_2475) | -
RIBONUCLEOSIDE-DIP-REDUCTII-RXN: Ribonucleoside-diphosphate reductase 1 | CDP + a reduced NrdH glutaredoxin-like protein → dCDP + an oxidized NrdH glutaredoxin-like protein + H2O | cytosol | - | (EC042_2874) or (EC042_2474) or (EC042_2873) or (EC042_2475) | -
RXN0-722: Ribonucleoside-diphosphate reductase 1 | UDP + a reduced NrdH glutaredoxin-like protein → dUDP + an oxidized NrdH glutaredoxin-like protein + H2O | cytosol | - | (EC042_2874) or (EC042_2474) or (EC042_2873) or (EC042_2475) | -
RXN0-723: Anaerobic ribonucleoside-triphosphate reductase | formate + CTP + H+ → dCTP + CO2 + H2O | cytosol | - | EC042_4716 | -
DCTP-DEAM-RXN: Deoxycytidine triphosphate deaminase | H+ + dCTP + H2O → ammonium + dUTP | cytosol | - | EC042_2303 | -
DUTP-PYROP-RXN: Deoxyuridine 5'-triphosphate nucleotidohydrolase | dUTP + H2O → H+ + dUMP + diphosphate | cytosol | - | EC042_3946 | -
THYMIDYLATESYN-RXN: Thymidylate synthase | a 5,10-methylenetetrahydrofolate + dUMP → dTMP + a 7,8-dihydrofolate | cytosol | - | EC042_3024 | -
DTMPKI-RXN: Thymidylate kinase | ATP + dTMP → ADP + dTDP | cytosol | - | EC042_1168 | -
RXN0-724: Anaerobic ribonucleoside-triphosphate reductase | formate + UTP + H+ → dUTP + CO2 + H2O | cytosol | - | EC042_4716 | -
UDPREDUCT-RXN: Ribonucleoside-diphosphate reductase 1 | UDP + a reduced thioredoxin → dUDP + an oxidized thioredoxin + H2O | cytosol | - | (EC042_2874) or (EC042_2474) or (EC042_2873) or (EC042_2475) | -

Genes: EC042_2874, EC042_2474, EC042_2873, EC042_2475, EC042_2303, EC042_1168, EC042_3946, EC042_4716, EC042_3024